Pyrimidine metabolism (De novo) in Acinetobacter baumannii strain 470.1345
Subsystem of iCN718 strain model 470.1345, a genome-scale metabolic model of Acinetobacter baumannii strain 470.1345. It holds 8 reactions and 7 genes.

1. Aspartate carbamoyltransferase (ASPCT), EC 2.1.3.2
   L-Aspartate + Carbamoyl phosphate <-> N-Carbamoyl-L-aspartate + H+ + Phosphate  (cytosol)
   Genes: ABAYE2578

2. DHR_1
   N-Carbamoyl-L-aspartate <-> (S)-Dihydroorotate + H2O + H+  (cytosol)
   Genes: ABAYE0128

3. Dihydoorotic acid dehydrogenase (quinone8) (DHORD2)
   (S)-Dihydroorotate + Ubiquinone-8 -> Orotate C5H3N2O4 + Ubiquinol-8  (cytosol)
   Genes: ABAYE1278

4. Orotate phosphoribosyltransferase (ORPT), EC 2.4.2.10
   Orotidine 5'-phosphate + Diphosphate <-> Orotate C5H3N2O4 + 5-Phospho-alpha-D-ribose 1-diphosphate  (cytosol)
   Genes: ABAYE0144

5. Dihydroorotic acid (menaquinone-8) (DHORD5)
   (S)-Dihydroorotate + Menaquinone 8 -> Menaquinol 8 + Orotate C5H3N2O4  (cytosol)
   Genes: ABAYE1278

6. Orotidine-5'-phosphate decarboxylase (OMPDC), EC 4.1.1.23
   H+ + Orotidine 5'-phosphate -> CO2 + UMP C9H11N2O9P  (cytosol)
   Genes: ABAYE2058

7. Nucleoside-diphosphate kinase (ATP:UDP) (NDPK2), EC 2.7.4.6
   ATP C10H12N5O13P3 + UDP C9H11N2O12P2 <-> ADP C10H12N5O10P2 + UTP C9H11N2O15P3  (cytosol)
   Genes: ABAYE3267

8. CTP synthase  NH3 (CTPS1), EC 6.3.4.2
   ATP C10H12N5O13P3 + Ammonium + UTP C9H11N2O15P3 -> ADP C10H12N5O10P2 + CTP C9H12N3O14P3 + 2 H+ + Phosphate  (cytosol)
   Genes: pyrG [ABAYE1667]

Genes: ABAYE2578, ABAYE1278, ABAYE0144, ABAYE2058, ABAYE3267, pyrG, ABAYE0128